Nucleotide interconversion in Hafnia alvei ATCC 51873
Subsystem of AGORA 1.03 Hafnia alvei ATCC 51873, a genome-scale metabolic model of Hafnia alvei ATCC 51873. It holds 86 reactions and 58 genes.

1. 2,3-Cyclic UMP 3-nucleotidohydrolase
   2,3-cyclic UMP(1-) + H2O -> 3-UMP(2-) + H+  (cytosol)
   Genes: g.23113.CDS.2070

2. 2,3-Cyclic CMP 3-nucleotidohydrolase
   2,3-Cyclic CMP + H2O -> 3-cmp + H+  (cytosol)
   Genes: g.23113.CDS.2070

3. 2,3-Cyclic AMP 3-nucleotidohydrolase
   2,3-Cyclic AMP + H2O -> 3-AMP(2-) + H+  (cytosol)
   Genes: g.23113.CDS.2070

4. 2,3-Cyclic GMP 3-nucleotidohydrolase
   2,3-Cyclic GMP + H2O -> 3-GMP + H+  (cytosol)
   Genes: g.23113.CDS.2070

5. deoxycytidine kinase
   ATP + Deoxycytidine <-> ADP + dCMP + H+  (cytosol)

6. Cytidylate Kinase (dCMP), EC 2.7.4.13, 2.7.4.14, 2.7.4.25
   ATP + dCMP <-> ADP + dCDP  (cytosol)
   Genes: g.23113.CDS.3812

7. adenylate kinase (dCTP)
   AMP + dCTP <-> ADP + dCDP  (cytosol)
   Genes: 1002364.3.peg.1605

8. Nucleoside-Diphosphate Kinase (ATP:dCDP), EC 2.7.4.6
   ATP + dCDP <-> ADP + dCTP  (cytosol)
   Genes: g.23113.CDS.2464

9. dCTP deaminase, EC 3.5.4.13
   dCTP + H2O + H+ -> dUTP + Ammonium  (cytosol)
   Genes: g.23113.CDS.360

10. adenylate kinase (dUTP)
   AMP + dUTP <-> ADP + dUDP  (cytosol)
   Genes: 1002364.3.peg.1605

11. Nucleoside-Diphosphate Kinase (ATP:dUDP), EC 2.7.4.6
   ATP + dUDP <-> ADP + dUTP  (cytosol)
   Genes: g.23113.CDS.2464

12. ATP:dUMP Phosphotransferase
   ATP + dUMP <-> ADP + dUDP  (cytosol)
   Genes: g.23113.CDS.2570 or g.23113.CDS.2197

13. Adenylate Kinase, EC 2.7.4.3
   AMP + ATP <-> 2 ADP  (cytosol)
   Genes: 1002364.3.peg.1605

14. Adentylate Kinase (GTP), EC 2.7.4.10, 2.7.4.4
   AMP + GTP <-> ADP + GDP  (cytosol)
   Genes: 1002364.3.peg.1605

15. Adenylate Cyclase, EC 4.6.1.1
   ATP -> 3,5-cyclic AMP(1-) + Diphosphate  (cytosol)
   Genes: ((g.23113.CDS.813 or g.23113.CDS.24 or g.23113.CDS.1090)) or ((g.23113.CDS.1090 or g.23113.CDS.24 or g.23113.CDS.813))

16. 3, 5-Cyclic-Nucleotide Phosphodiesterase, EC 3.1.4.17, 3.1.4.53
   3,5-cyclic AMP(1-) + H2O -> AMP + H+  (cytosol)
   Genes: g.23113.CDS.4400 or g.23113.CDS.3651

17. ADPribose Diphosphatase, EC 3.6.1.13
   ADPribose + H2O -> AMP + 2 H+ + alpha-D-Ribose 5-phosphate  (cytosol)
   Genes: g.23113.CDS.3473

18. Adenylyl-Selenate Kinase, EC 2.7.1.25
   Adenylylselenate + ATP -> 3-Phosphoadenylylselenate + ADP + H+  (cytosol)
   Genes: 1002364.3.peg.3027

19. AMP nucleosidase, EC 3.2.2.4
   AMP + H2O -> Adenine + alpha-D-Ribose 5-phosphate  (cytosol)
   Genes: g.23113.CDS.120

20. adenine deaminase, EC 3.5.4.2
   Adenine + H2O + H+ -> Hypoxanthine + Ammonium  (cytosol)
   Genes: g.23113.CDS.2055

21. hypoxanthine dehydrogenase, EC 1.17.1.4
   H2O + Hypoxanthine + NAD+ -> H+ + NADH + Xanthine  (cytosol)
   Genes: ((g.23113.CDS.327 or g.23113.CDS.3228)) or ((g.23113.CDS.614)) or ((g.23113.CDS.695 or g.23113.CDS.3335))

22. Purine-Nucleoside Phosphorylase (Xanthosine), EC 2.4.2.-, 2.4.2.1
   phosphate + xanthosine <-> alpha-D-Ribose 1-phosphate + Xanthine  (cytosol)
   Genes: ((g.23113.CDS.426 or g.23113.CDS.1954)) or ((g.23113.CDS.4319))

23. Purine-Nucleoside Phosphorylase (Adenosine), EC 2.4.2.1
   Adenosine + phosphate <-> Adenine + alpha-D-Ribose 1-phosphate  (cytosol)
   Genes: ((g.23113.CDS.426 or g.23113.CDS.1954)) or ((g.23113.CDS.4319))

24. Ap4A hydrolase, EC 3.6.1.41
   P(1),P(4)-bis(5-adenosyl) tetraphosphate(4-) + H2O -> 2 ADP + 2 H+  (cytosol)
   Genes: g.23113.CDS.508

25. 3, 5-Bisphosphate Nucleotidase, EC 3.1.3.7, 3.1.3.97
   H2O + adenosine 3,5-bismonophosphate(4-) -> AMP + phosphate  (cytosol)
   Genes: g.23113.CDS.2484

26. ATPcytidine 5-Phosphotransferase, EC 2.7.1.213, 2.7.1.48
   ATP + Cytidine -> ADP + CMP + H+  (cytosol)
   Genes: ((g.23113.CDS.396)) or ((g.23113.CDS.2971))

27. cytidine kinase (GTP), EC 2.7.1.213, 2.7.1.48
   Cytidine + GTP -> CMP + GDP + H+  (cytosol)
   Genes: ((g.23113.CDS.396)) or ((g.23113.CDS.2971))

28. Cytidylate Kinase (CMP), EC 2.7.4.14, 2.7.4.25
   ATP + CMP <-> ADP + CDP  (cytosol)
   Genes: g.23113.CDS.3812

29. adenylate kinase (CTP)
   AMP + CTP <-> ADP + CDP  (cytosol)
   Genes: 1002364.3.peg.1605

30. Nucleoside-Diphosphate Kinase (ATP:CDP), EC 2.7.4.6
   ATP + CDP <-> ADP + CTP  (cytosol)
   Genes: g.23113.CDS.2464

31. dCTP deaminase, EC 3.5.4.13
   CTP + H2O + H+ -> Ammonium + UTP  (cytosol)
   Genes: g.23113.CDS.360

32. CTP Synthase (NH3), EC 6.3.4.2
   ATP + Ammonium + UTP -> ADP + CTP + 2 H+ + phosphate  (cytosol)
   Genes: ((g.23113.CDS.1643)) or ((g.23113.CDS.2796))

33. ribonucleoside-triphosphate reductase (CTP), EC 1.17.4.2
   CTP + Reduced thioredoxin -> dCTP + H2O + Oxidized thioredoxin  (cytosol)
   Genes: g.23113.CDS.2238

34. UTPcytidine 5-phosphotransferase
   Cytidine + UTP -> CMP + H+ + UDP  (cytosol)
   Genes: ((g.23113.CDS.396)) or ((g.23113.CDS.2971))

35. Nucleoside-Diphosphate Kinase (ATP:UDP), EC 2.7.4.6
   ATP + UDP <-> ADP + UTP  (cytosol)
   Genes: 1002364.3.peg.2114

36. ribonucleoside-triphosphate reductase (UTP), EC 1.17.4.2
   Reduced thioredoxin + UTP -> dUTP + H2O + Oxidized thioredoxin  (cytosol)
   Genes: g.23113.CDS.2238

37. Uridine triphosphate:AMP phosphotransferase
   AMP + UTP <-> ADP + UDP  (cytosol)
   Genes: 1002364.3.peg.1605

38. Ribonucleoside-Diphosphate Reductase (CDP), EC 1.17.4.1
   CDP + Reduced thioredoxin -> dCDP + H2O + Oxidized thioredoxin  (cytosol)
   Genes: ((g.23113.CDS.1894)) or ((g.23113.CDS.1812))

39. Deoxyuridine Kinase (ATP:Deoxyuridine), EC 2.7.1.145, 2.7.1.21
   ATP + Deoxyuridine -> ADP + dUMP + H+  (cytosol)
   Genes: g.23113.CDS.2791

40. Thymidylate Synthase, EC 2.1.1.45
   dUMP + 5,10-Methylenetetrahydrofolate -> 7,8-Dihydrofolate + dTMP  (cytosol)
   Genes: g.23113.CDS.3071

41. DTMP Kinase, EC 2.7.4.12, 2.7.4.13, 2.7.4.9
   ATP + dTMP -> ADP + dTDP  (cytosol)
   Genes: g.23113.CDS.2778

42. adenylate kinase (dTTP)
   AMP + dTTP <-> ADP + dTDP  (cytosol)
   Genes: 1002364.3.peg.1605

43. Nucleoside-Diphosphate Kinase (ATP:dTDP), EC 2.7.4.6
   ATP + dTDP <-> ADP + dTTP  (cytosol)
   Genes: g.23113.CDS.2464

44. Deoxyuridine Phosphorylase, EC 2.4.2.1, 2.4.2.2, 2.4.2.3
   Deoxyuridine + phosphate <-> 2-Deoxy-D-ribose 1-phosphate + uracil  (cytosol)
   Genes: g.23113.CDS.426 or g.23113.CDS.1954

45. guanosine-5-triphosphate,3-diphosphate diphosphatase, EC 3.6.1.11, 3.6.1.40
   Guanosine 3-diphosphate 5-triphosphate + H2O -> H+ + phosphate + Guanosine 3,5-bis(diphosphate)  (cytosol)
   Genes: g.23113.CDS.390

46. guanosine-3,5-bis(diphosphate) 3-diphosphatase, EC 3.1.7.2
   H2O + Guanosine 3,5-bis(diphosphate) -> GDP + Diphosphate  (cytosol)
   Genes: g.23113.CDS.2817

47. Inosine hydrolase, EC 3.2.2.1, 3.2.2.2, 3.2.2.8
   H2O + Inosine -> Hypoxanthine + D-ribose  (cytosol)
   Genes: g.23113.CDS.4356 or g.23113.CDS.4333 or g.23113.CDS.3955

48. Nucleoside-Diphosphate Kinase (ATP:GDP), EC 2.7.4.6
   ATP + GDP <-> ADP + GTP  (cytosol)
   Genes: g.23113.CDS.2464

49. 5-Nucleotidase (dAMP), EC 3.1.3.5, 3.1.3.89
   dAMP(2-) + H2O -> 2-deoxyadenosine + phosphate  (cytosol)
   Genes: g.23113.CDS.1992

50. Deoxyadenosine Deaminase, EC 3.5.4.4
   2-deoxyadenosine + H2O + H+ -> Deoxyinosine + Ammonium  (cytosol)
   Genes: g.23113.CDS.4178 or g.23113.CDS.181

51. 5-Nucleotidase (AMP), EC 3.1.3.5
   AMP + H2O -> Adenosine + phosphate  (cytosol)
   Genes: g.23113.CDS.1992

52. Adenosine Kinase, EC 2.7.1.20, 2.7.1.74
   Adenosine + ATP -> ADP + AMP + H+  (cytosol)
   Genes: g.23113.CDS.3258

53. 3, 5-Cyclic-Nucleotide Phosphodiesterase, EC 3.1.4.17, 3.1.4.35
   3,5-cyclic GMP(1-) + H2O -> GMP + H+  (cytosol)
   Genes: g.23113.CDS.4400 or g.23113.CDS.3651

54. Guanylate Kinase (GMP:ATP), EC 2.7.4.8
   ATP + GMP <-> ADP + GDP  (cytosol)
   Genes: ((g.23113.CDS.2570 or g.23113.CDS.2197)) or ((g.23113.CDS.2570 or g.23113.CDS.2197))

55. guanylate kinase (GMPdATP), EC 2.7.4.8
   dATP + GMP <-> dADP + GDP  (cytosol)
   Genes: g.23113.CDS.2570 or g.23113.CDS.2197

56. adenylate kinase (dATP)
   AMP + dATP <-> ADP + dADP  (cytosol)
   Genes: 1002364.3.peg.1605

57. Nucleoside-Diphosphate Kinase (ATP:dADP), EC 2.7.4.6
   ATP + dADP <-> ADP + dATP  (cytosol)
   Genes: g.23113.CDS.2464

58. ATP:AMP Phosphotransferase Ec:2.7.4.11
   ATP + dAMP(2-) <-> ADP + dADP  (cytosol)
   Genes: g.23113.CDS.1618

59. GMP Reductase, EC 1.7.1.7
   GMP + 2 H+ + NADPH -> IMP + NADP+ + Ammonium  (cytosol)
   Genes: g.23113.CDS.3171

60. Adenylosuccinate Synthase, EC 6.3.4.4
   L-aspartate(1-) + GTP + IMP -> N6-(1,2-Dicarboxyethyl)-AMP + GDP + 2 H+ + phosphate  (cytosol)
   Genes: 1002364.3.peg.2675

61. IMP Dehydrogenase, EC 1.1.1.205
   H2O + IMP + NAD+ -> H+ + NADH + Xanthosine 5-phosphate  (cytosol)
   Genes: 1002364.3.peg.2100

62. GMP Synthase, EC 6.3.5.2
   ATP + L-glutamine + H2O + Xanthosine 5-phosphate -> AMP + L-glutamate(1-) + GMP + 2 H+ + Diphosphate  (cytosol)
   Genes: 1002364.3.peg.2099 or 1002364.3.peg.2775

63. 5-Nucleotidase (GMP), EC 3.1.3.5
   GMP + H2O -> Guanosine + phosphate  (cytosol)
   Genes: g.23113.CDS.1992

64. Guanosine ribohydrolase, EC 3.2.2.1, 3.2.2.8
   Guanosine + H2O -> Guanine + D-ribose  (cytosol)
   Genes: g.23113.CDS.3955 or g.23113.CDS.4333 or g.23113.CDS.4356

65. guanosine kinase, EC 2.7.1.73
   ATP + Guanosine -> ADP + GMP + H+  (cytosol)
   Genes: g.23113.CDS.1693

66. Guanosine Aminohydrolase, EC 3.5.4.15
   Guanosine + H2O + H+ <-> Ammonium + xanthosine  (cytosol)
   Genes: g.23113.CDS.3783

67. Xanthosine hydrolase, EC 3.2.2.1
   H2O + xanthosine -> D-ribose + Xanthine  (cytosol)
   Genes: g.23113.CDS.4356 or g.23113.CDS.3955 or g.23113.CDS.4333

68. 5-Nucleotidase (XMP), EC 3.1.3.5
   H2O + Xanthosine 5-phosphate -> phosphate + xanthosine  (cytosol)
   Genes: g.23113.CDS.1992

69. Ribonucleoside-Diphosphate Reductase (ADP), EC 1.17.4.1
   ADP + Reduced thioredoxin -> dADP + H2O + Oxidized thioredoxin  (cytosol)
   Genes: ((g.23113.CDS.1894)) or ((g.23113.CDS.1812))

70. Ribonucleoside-Diphosphate Reductase (GDP), EC 1.17.4.1
   GDP + Reduced thioredoxin -> dGDP + H2O + Oxidized thioredoxin  (cytosol)
   Genes: ((g.23113.CDS.1894)) or ((g.23113.CDS.1812))

71. adenylate kinase (dGTP)
   AMP + dGTP <-> ADP + dGDP  (cytosol)
   Genes: 1002364.3.peg.1605

72. Deoxyguanylate Kinase (dGMP:ATP), EC 2.7.4.12, 2.7.4.13, 2.7.4.8
   ATP + dGMP <-> ADP + dGDP  (cytosol)
   Genes: ((g.23113.CDS.2570 or g.23113.CDS.2197)) or ((g.23113.CDS.2197 or g.23113.CDS.2570))

73. Nucleoside-Diphosphate Kinase (ATP:dGDP), EC 2.7.4.6
   ATP + dGDP <-> ADP + dGTP  (cytosol)
   Genes: g.23113.CDS.2464

74. Nucleoside triphosphate tripolyhydrolase, EC 3.1.5.1
   dGTP + H2O -> Deoxyguanosine + triphosphate(5-)  (cytosol)
   Genes: g.23113.CDS.2333

75. ATP:Deoxyguanosine 5-Phosphotransferase
   ATP + Deoxyguanosine -> ADP + dGMP + H+  (cytosol)

76. 5-Nucleotidase (dGMP), EC 3.1.3.5, 3.1.3.89
   dGMP + H2O -> Deoxyguanosine + phosphate  (cytosol)
   Genes: g.23113.CDS.1992

77. adenylate kinase (Inorganic triphosphate), EC 2.7.4.3
   AMP + triphosphate(5-) <-> ADP + Diphosphate  (cytosol)
   Genes: g.23113.CDS.1618

78. Ribonucleoside-Diphosphate Reductase (UDP), EC 1.17.4.1
   Reduced thioredoxin + UDP -> dUDP + H2O + Oxidized thioredoxin  (cytosol)
   Genes: ((g.23113.CDS.1894)) or ((g.23113.CDS.1812))

79. ribonucleoside-triphosphate reductase (ATP), EC 1.17.4.2
   ATP + Reduced thioredoxin -> dATP + H2O + Oxidized thioredoxin  (cytosol)
   Genes: g.23113.CDS.2238

80. ribonucleoside-triphosphate reductase (GTP), EC 1.17.4.2
   GTP + Reduced thioredoxin -> dGTP + H2O + Oxidized thioredoxin  (cytosol)
   Genes: g.23113.CDS.2238

81. Sulfate Adenylyltransferase, EC 2.7.7.4
   ATP + H+ + sulfate -> 5-adenylyl sulfate(2-) + Diphosphate  (cytosol)
   Genes: ((g.23113.CDS.3829)) or ((g.23113.CDS.3485))

82. Adenylyl-Sulfate Kinase, EC 2.7.1.25
   5-adenylyl sulfate(2-) + ATP -> ADP + H+ + Phosphoadenosine phosphosulfate  (cytosol)
   Genes: 1002364.3.peg.3027

83. Thymidine Kinase (ATP:Thymidine), EC 2.7.1.145, 2.7.1.21
   ATP + Thymidine -> ADP + dTMP + H+  (cytosol)
   Genes: g.23113.CDS.2791

84. UMP Kinase, EC 2.7.4.14, 2.7.4.22, 2.7.4.4
   ATP + UMP <-> ADP + UDP  (cytosol)
   Genes: 1002364.3.peg.2989

85. ITPcytidine 5-phosphotransferase
   Cytidine + ITP(3-) -> CMP + H+ + IDP(3-)  (cytosol)
   Genes: ((g.23113.CDS.3812)) or ((g.23113.CDS.2971))

86. Nucleoside-Diphosphate Kinase (ATP:IDP), EC 2.7.4.6
   ATP + IDP(3-) <-> ADP + ITP(3-)  (cytosol)
   Genes: g.23113.CDS.2464